Biosynthesis of amino acids - Aggregatibacter actinomycetemcomitans D11S-1
KEGG pathway aat01230
Organism: Aggregatibacter actinomycetemcomitans D11S-1 (Prokaryotes > Bacteria > other Gammaproteobacteria > Aggregatibacter)
Genes are placed on KEGG's reference pathway by orthology. The organism may not use every step.
Class: Pathway map

Methionine biosynthesis, aspartate => homoserine => methionine (module M00017, complete in this genome)
(1) L-Aspartate => 4-Phospho-L-aspartate. ATP + L-Aspartate <=> ADP + 4-Phospho-L-aspartate (R00480, EC 2.7.2.4). Catalysed by bifunctional aspartokinase / homoserine dehydrogenase 1: thrA (D11S_1497).
(2) 4-Phospho-L-aspartate => L-Aspartate 4-semialdehyde. L-Aspartate 4-semialdehyde + Orthophosphate + NADP+ <=> 4-Phospho-L-aspartate + NADPH + H+ (R02291, EC 1.2.1.11). Catalysed by aspartate-semialdehyde dehydrogenase: D11S_0553.
(3) L-Aspartate 4-semialdehyde => L-Homoserine. L-Homoserine + NAD+ <=> L-Aspartate 4-semialdehyde + NADH + H+ (R01773, EC 1.1.1.3). Catalysed by bifunctional aspartokinase / homoserine dehydrogenase 1: thrA. Alternatively: L-Homoserine + NADP+ <=> L-Aspartate 4-semialdehyde + NADPH + H+ (R01775, EC 1.1.1.3). Catalysed by bifunctional aspartokinase / homoserine dehydrogenase 1: thrA.
(4) L-Homoserine => O-Succinyl-L-homoserine. Succinyl-CoA + L-Homoserine <=> CoA + O-Succinyl-L-homoserine (R01777, EC 2.3.1.46). Catalysed by homoserine O-acetyltransferase/O-succinyltransferase: D11S_1250.
(5) O-Succinyl-L-homoserine => L-Cystathionine. O-Succinyl-L-homoserine + L-Cysteine <=> L-Cystathionine + Succinate (R03260, EC 2.5.1.48). Catalysed by cystathionine gamma-synthase: D11S_1900.
(6) From the product of step 3: L-Homoserine => O-Phospho-L-homoserine. ATP + L-Homoserine <=> ADP + O-Phospho-L-homoserine (R01771, EC 2.7.1.39). Catalysed by homoserine kinase: D11S_1498.
(7) O-Phospho-L-homoserine => L-Cystathionine. Reaction R13363. No gene is listed for this step.
(8) L-Cystathionine => L-Homocysteine. L-Cystathionine + H2O <=> L-Homocysteine + Ammonia + Pyruvate (R01286, EC 4.4.1.13). Catalysed by cysteine-S-conjugate beta-lyase: D11S_0917; cysteine-S-conjugate beta-lyase: D11S_0342.
(9) L-Homocysteine => L-Methionine. 5-Methyltetrahydropteroyltri-L-glutamate + L-Homocysteine <=> Tetrahydropteroyltri-L-glutamate + L-Methionine (R04405, EC 2.1.1.14). Catalysed by 5-methyltetrahydropteroyltriglutamate--homocysteine methyltransferase: D11S_1636.

Shikimate pathway, phosphoenolpyruvate + erythrose-4P => chorismate (module M00022, complete in this genome)
(1) Phosphoenolpyruvate + D-Erythrose 4-phosphate => 2-Dehydro-3-deoxy-D-arabino-heptonate 7-phosphate. Phosphoenolpyruvate + D-Erythrose 4-phosphate + H2O <=> 2-Dehydro-3-deoxy-D-arabino-heptonate 7-phosphate + Orthophosphate (R01826, EC 2.5.1.54). Catalysed by 3-deoxy-7-phosphoheptulonate synthase: D11S_0986.
(2) 2-Dehydro-3-deoxy-D-arabino-heptonate 7-phosphate => 3-Dehydroquinate. 2-Dehydro-3-deoxy-D-arabino-heptonate 7-phosphate <=> 3-Dehydroquinate + Orthophosphate (R03083, EC 4.2.3.4). Catalysed by 3-dehydroquinate synthase: D11S_0454.
(3) 3-Dehydroquinate => 3-Dehydroshikimate. 3-Dehydroquinate <=> 3-Dehydroshikimate + H2O (R03084, EC 4.2.1.10). Catalysed by 3-dehydroquinate dehydratase II: D11S_2092.
(4) 3-Dehydroshikimate => Shikimate. Shikimate + NADP+ <=> 3-Dehydroshikimate + NADPH + H+ (R02413, EC 1.1.1.25). Catalysed by shikimate dehydrogenase: D11S_0227, D11S_1096.
(5) Shikimate => Shikimate 3-phosphate. ATP + Shikimate <=> ADP + Shikimate 3-phosphate (R02412, EC 2.7.1.71). Catalysed by shikimate kinase: aroK (D11S_0453).
(6) Shikimate 3-phosphate => 5-O-(1-Carboxyvinyl)-3-phosphoshikimate. Phosphoenolpyruvate + Shikimate 3-phosphate <=> Orthophosphate + 5-O-(1-Carboxyvinyl)-3-phosphoshikimate (R03460, EC 2.5.1.19). Catalysed by 3-phosphoshikimate 1-carboxyvinyltransferase: D11S_1793.
(7) 5-O-(1-Carboxyvinyl)-3-phosphoshikimate => Chorismate. 5-O-(1-Carboxyvinyl)-3-phosphoshikimate <=> Chorismate + Orthophosphate (R01714, EC 4.2.3.5). Catalysed by chorismate synthase: D11S_1613.

Glycolysis, core module involving three-carbon compounds (module M00002, complete in this genome)
(1) Glycerone phosphate <=> D-Glyceraldehyde 3-phosphate. D-Glyceraldehyde 3-phosphate <=> Glycerone phosphate (R01015, EC 5.3.1.1). Catalysed by triosephosphate isomerase (TIM): D11S_2097.
(2) D-Glyceraldehyde 3-phosphate <=> 3-Phospho-D-glyceroyl phosphate. D-Glyceraldehyde 3-phosphate + Orthophosphate + NAD+ <=> 3-Phospho-D-glyceroyl phosphate + NADH + H+ (R01061, EC 1.2.1.12). Catalysed by glyceraldehyde 3-phosphate dehydrogenase (phosphorylating): D11S_1462.
(3) 3-Phospho-D-glyceroyl phosphate <=> 3-Phospho-D-glycerate. ATP + 3-Phospho-D-glycerate <=> ADP + 3-Phospho-D-glyceroyl phosphate (R01512, EC 2.7.2.3). Catalysed by phosphoglycerate kinase: D11S_0356.
(4) 3-Phospho-D-glycerate <=> 2-Phospho-D-glycerate. 2-Phospho-D-glycerate <=> 3-Phospho-D-glycerate (R01518, EC 5.4.2.11). Catalysed by 2,3-bisphosphoglycerate-dependent phosphoglycerate mutase: gpmA (D11S_0142).
(5) 2-Phospho-D-glycerate <=> Phosphoenolpyruvate. 2-Phospho-D-glycerate <=> Phosphoenolpyruvate + H2O (R00658, EC 4.2.1.11). Catalysed by enolase 1/2/3: eno (D11S_0646).
(6) Phosphoenolpyruvate => Pyruvate. ATP + Pyruvate <=> ADP + Phosphoenolpyruvate (R00200, EC 2.7.1.40). Catalysed by pyruvate kinase: D11S_1390.

Pentose phosphate pathway, non-oxidative phase, fructose-6P => ribose-5P (module M00007, complete in this genome)
(1) D-Fructose 6-phosphate + D-Glyceraldehyde 3-phosphate <=> D-Erythrose 4-phosphate + D-Xylulose 5-phosphate (R01067, EC 2.2.1.1). Catalysed by transketolase: D11S_0268, D11S_1653, D11S_1654.
(2) D-Erythrose 4-phosphate + D-Fructose 6-phosphate <=> Sedoheptulose 7-phosphate + D-Glyceraldehyde 3-phosphate. Sedoheptulose 7-phosphate + D-Glyceraldehyde 3-phosphate <=> D-Erythrose 4-phosphate + D-Fructose 6-phosphate (R08575, EC 2.2.1.2). Catalysed by transaldolase: D11S_0267.
(3) Sedoheptulose 7-phosphate + D-Glyceraldehyde 3-phosphate <=> D-Ribose 5-phosphate + D-Xylulose 5-phosphate (R01641, EC 2.2.1.1). Catalysed by transketolase: D11S_0268, D11S_1653, D11S_1654.
(4) D-Xylulose 5-phosphate <=> D-Ribulose 5-phosphate. D-Ribulose 5-phosphate <=> D-Xylulose 5-phosphate (R01529, EC 5.1.3.1). Catalysed by ribulose-phosphate 3-epimerase: D11S_0368.
(5) D-Ribulose 5-phosphate <=> D-Ribose 5-phosphate. D-Ribose 5-phosphate <=> D-Ribulose 5-phosphate (R01056, EC 5.3.1.6). Catalysed by ribose 5-phosphate isomerase A: D11S_1509.

Serine biosynthesis, glycerate-3P => serine (module M00020, complete in this genome)
(1) 3-Phospho-D-glycerate <=> 3-Phosphonooxypyruvate. 3-Phospho-D-glycerate + NAD+ <=> 3-Phosphonooxypyruvate + NADH + H+ (R01513, EC 1.1.1.95). Catalysed by D-3-phosphoglycerate dehydrogenase / 2-oxoglutarate reductase: D11S_1510.
(2) 3-Phosphonooxypyruvate <=> O-Phospho-L-serine. O-Phospho-L-serine + 2-Oxoglutarate <=> 3-Phosphonooxypyruvate + L-Glutamate (R04173, EC 2.6.1.52). Catalysed by phosphoserine aminotransferase: D11S_1791.
(3) O-Phospho-L-serine => L-Serine. O-Phospho-L-serine + H2O <=> L-Serine + Orthophosphate (R00582, EC 3.1.3.3). Catalysed by phosphoserine phosphatase: D11S_1919.

Arginine biosynthesis, ornithine => arginine (module M00844, complete in this genome)
(1) Carbamoyl phosphate + L-Ornithine => L-Citrulline. Carbamoyl phosphate + L-Ornithine <=> Orthophosphate + L-Citrulline (R01398, EC 2.1.3.3). Catalysed by ornithine carbamoyltransferase: D11S_0084.
(2) L-Citrulline + L-Aspartate => N-(L-Arginino)succinate. ATP + L-Citrulline + L-Aspartate <=> AMP + Diphosphate + N-(L-Arginino)succinate (R01954, EC 6.3.4.5). Catalysed by argininosuccinate synthase: D11S_1140.
(3) N-(L-Arginino)succinate => L-Arginine + Fumarate. N-(L-Arginino)succinate <=> Fumarate + L-Arginine (R01086, EC 4.3.2.1). Catalysed by argininosuccinate lyase: D11S_2119.

Cysteine biosynthesis, serine => cysteine (module M00021, complete in this genome)
(1) L-Serine => O-Acetyl-L-serine. L-Serine + Acetyl-CoA <=> O-Acetyl-L-serine + CoA (R00586, EC 2.3.1.30). Catalysed by serine O-acetyltransferase: D11S_0307.
(2) O-Acetyl-L-serine + Hydrogen sulfide => L-Cysteine. O-Acetyl-L-serine + Hydrogen sulfide <=> L-Cysteine + Acetate (R00897, EC 2.5.1.47). Catalysed by cysteine synthase: D11S_1533.

Lysine biosynthesis, succinyl-DAP pathway, aspartate => lysine (module M00016, partly present)
(1) L-Aspartate => 4-Phospho-L-aspartate. Reaction R00480 (thrA), as in step 1 of module M00017.
(2) 4-Phospho-L-aspartate => L-Aspartate 4-semialdehyde. Reaction R02291 (D11S_0553), as in step 2 of module M00017.
(3) L-Aspartate 4-semialdehyde => (2S,4S)-4-Hydroxy-2,3,4,5-tetrahydrodipicolinate. L-Aspartate 4-semialdehyde + Pyruvate <=> (2S,4S)-4-Hydroxy-2,3,4,5-tetrahydrodipicolinate + H2O (R10147, EC 4.3.3.7). Catalysed by 4-hydroxy-tetrahydrodipicolinate synthase: D11S_1490.
(4) (2S,4S)-4-Hydroxy-2,3,4,5-tetrahydrodipicolinate => 2,3,4,5-Tetrahydrodipicolinate. 2,3,4,5-Tetrahydrodipicolinate + NAD+ + H2O <=> (2S,4S)-4-Hydroxy-2,3,4,5-tetrahydrodipicolinate + NADH + H+ (R04198, EC 1.17.1.8). Catalysed by 4-hydroxy-tetrahydrodipicolinate reductase: D11S_0996. Alternatively: 2,3,4,5-Tetrahydrodipicolinate + NADP+ + H2O <=> (2S,4S)-4-Hydroxy-2,3,4,5-tetrahydrodipicolinate + NADPH + H+ (R04199, EC 1.17.1.8). Catalysed by 4-hydroxy-tetrahydrodipicolinate reductase: D11S_0996.
(5) 2,3,4,5-Tetrahydrodipicolinate => N-Succinyl-2-L-amino-6-oxoheptanedioate. Succinyl-CoA + 2,3,4,5-Tetrahydrodipicolinate + H2O <=> CoA + N-Succinyl-2-L-amino-6-oxoheptanedioate (R04365, EC 2.3.1.117). Catalysed by 2,3,4,5-tetrahydropyridine-2,6-dicarboxylate N-succinyltransferase: dapD (D11S_1246).
(6) N-Succinyl-2-L-amino-6-oxoheptanedioate => N-Succinyl-LL-2,6-diaminoheptanedioate. Reaction R04475. No gene is listed for this step.
(7) N-Succinyl-LL-2,6-diaminoheptanedioate => LL-2,6-Diaminoheptanedioate. N-Succinyl-LL-2,6-diaminoheptanedioate + H2O <=> Succinate + LL-2,6-Diaminoheptanedioate (R02734, EC 3.5.1.18). Catalysed by succinyl-diaminopimelate desuccinylase: D11S_0797.
(8) LL-2,6-Diaminoheptanedioate <=> meso-2,6-Diaminoheptanedioate (R02735, EC 5.1.1.7). Catalysed by diaminopimelate epimerase: dapF (D11S_0546).
(9) meso-2,6-Diaminoheptanedioate => L-Lysine. meso-2,6-Diaminoheptanedioate <=> L-Lysine + CO2 (R00451, EC 4.1.1.20). Catalysed by diaminopimelate decarboxylase: D11S_0727.

Tryptophan biosynthesis, chorismate => tryptophan (module M00023, partly present)
(1) Chorismate => Anthranilate. Chorismate + Ammonia <=> Anthranilate + Pyruvate + H2O (R00985, EC 4.1.3.27). Catalysed by anthranilate synthase component I: D11S_1370. Alternatively: Chorismate + L-Glutamine <=> Anthranilate + Pyruvate + L-Glutamate (R00986, EC 4.1.3.27). Catalysed by anthranilate synthase component I: D11S_1370.
(2) Anthranilate => N-(5-Phospho-D-ribosyl)anthranilate. N-(5-Phospho-D-ribosyl)anthranilate + Diphosphate <=> Anthranilate + 5-Phospho-alpha-D-ribose 1-diphosphate (R01073, EC 2.4.2.18). Catalysed by anthranilate phosphoribosyltransferase: D11S_1373.
(3) N-(5-Phospho-D-ribosyl)anthranilate <=> 1-(2-Carboxyphenylamino)-1-deoxy-D-ribulose 5-phosphate (R03509, EC 5.3.1.24). Catalysed by indole-3-glycerol phosphate synthase / phosphoribosylanthranilate isomerase: D11S_1374.
(4) 1-(2-Carboxyphenylamino)-1-deoxy-D-ribulose 5-phosphate => Indoleglycerol phosphate. 1-(2-Carboxyphenylamino)-1-deoxy-D-ribulose 5-phosphate <=> Indoleglycerol phosphate + CO2 + H2O (R03508, EC 4.1.1.48). Catalysed by indole-3-glycerol phosphate synthase / phosphoribosylanthranilate isomerase: D11S_1374.
(5) Indoleglycerol phosphate => L-Tryptophan. L-Serine + Indoleglycerol phosphate <=> L-Tryptophan + D-Glyceraldehyde 3-phosphate + H2O (R02722, EC 4.2.1.20). Catalysed by tryptophan synthase alpha chain: D11S_1387; tryptophan synthase beta chain: D11S_1386.

Tyrosine biosynthesis, chorismate => HPP => tyrosine (module M00025, partly present)
(1) Chorismate <=> Prephenate (R01715, EC 5.4.99.5). Catalysed by chorismate mutase / prephenate dehydrogenase: D11S_1242.
(2) Prephenate => 3-(4-Hydroxyphenyl)pyruvate. Prephenate + NAD+ <=> 3-(4-Hydroxyphenyl)pyruvate + CO2 + NADH + H+ (R01728, EC 1.3.1.12). Catalysed by chorismate mutase / prephenate dehydrogenase: D11S_1242.
(3) 3-(4-Hydroxyphenyl)pyruvate => L-Tyrosine. L-Tyrosine + 2-Oxoglutarate <=> 3-(4-Hydroxyphenyl)pyruvate + L-Glutamate (R00734, EC 2.6.1.1, 2.6.1.9). Catalysed by aspartate aminotransferase: D11S_1340; histidinol-phosphate aminotransferase: D11S_1792, D11S_1804.

Cysteine biosynthesis, methionine => cysteine (module M00609, partly present)
(1) L-Methionine => S-Adenosyl-L-methionine. Orthophosphate + Diphosphate + S-Adenosyl-L-methionine <=> ATP + L-Methionine + H2O (R00177, EC 2.5.1.6). Catalysed by S-adenosylmethionine synthetase: D11S_2022.
(2) S-Adenosyl-L-methionine => S-Adenosyl-L-homocysteine. Reaction R10404. No gene is listed for this step.
(3) S-Adenosyl-L-homocysteine => S-Ribosyl-L-homocysteine. S-Adenosyl-L-homocysteine + H2O <=> S-Ribosyl-L-homocysteine + Adenine (R00194, EC 3.2.2.9). Catalysed by adenosylhomocysteine nucleosidase: D11S_1086.
(4) S-Ribosyl-L-homocysteine => L-Homocysteine. S-Ribosyl-L-homocysteine <=> (S)-4,5-Dihydroxypentane-2,3-dione + L-Homocysteine (R01291, EC 4.4.1.21). Catalysed by S-ribosylhomocysteine lyase: D11S_0183.
(5) L-Homocysteine => L-Cystathionine. Reaction R10305. No gene is listed for this step.
(6) L-Cystathionine => L-Cysteine. Reaction R01001. No gene is listed for this step.

Formaldehyde assimilation, ribulose monophosphate pathway (module M00345, partly present)
(1) D-Ribulose 5-phosphate + Formaldehyde <=> D-arabino-Hex-3-ulose 6-phosphate. Reaction R05338. No gene is listed for this step.
(2) D-arabino-Hex-3-ulose 6-phosphate <=> D-Fructose 6-phosphate. Reaction R05339. No gene is listed for this step.
(3) D-Fructose 6-phosphate <=> D-Fructose 1,6-bisphosphate. ATP + D-Fructose 6-phosphate <=> ADP + D-Fructose 1,6-bisphosphate (R00756, EC 2.7.1.11). Catalysed by 6-phosphofructokinase 1: D11S_1956.
(4) D-Fructose 1,6-bisphosphate <=> D-Glyceraldehyde 3-phosphate. D-Fructose 1,6-bisphosphate <=> Glycerone phosphate + D-Glyceraldehyde 3-phosphate (R01068, EC 4.1.2.13). Catalysed by fructose-bisphosphate aldolase, class II: D11S_0357.

Proline biosynthesis, glutamate => proline (module M00015, partly present)
(1) L-Glutamate => L-Glutamyl 5-phosphate. ATP + L-Glutamate <=> ADP + L-Glutamyl 5-phosphate (R00239, EC 2.7.2.11). Catalysed by glutamate 5-kinase: D11S_0013, D11S_0014.
(2) L-Glutamyl 5-phosphate => L-Glutamate 5-semialdehyde. Reaction R03313. No gene is listed for this step.
(3) L-Glutamate 5-semialdehyde => (S)-1-Pyrroline-5-carboxylate. L-Glutamate 5-semialdehyde <=> (S)-1-Pyrroline-5-carboxylate + H2O (R03314). Non-enzymatic.
(4) (S)-1-Pyrroline-5-carboxylate => L-Proline. L-Proline + NADP+ <=> (S)-1-Pyrroline-5-carboxylate + NADPH + H+ (R01251, EC 1.5.1.2). Catalysed by pyrroline-5-carboxylate reductase: D11S_1932, D11S_1933.

Further reactions
- Pyruvate => (S)-2-Acetolactate. (S)-2-Acetolactate + CO2 <=> 2 Pyruvate (R00226, EC 2.2.1.6). Catalysed by acetolactate synthase I/II/III large subunit: D11S_0362.
- 3-Methyl-2-oxobutanoic acid <=> L-Valine. L-Valine + 2-Oxoglutarate <=> 3-Methyl-2-oxobutanoic acid + L-Glutamate (R01214, EC 2.6.1.42). Catalysed by branched-chain amino acid aminotransferase: D11S_1112.
- 2-Oxobutanoate => (S)-2-Aceto-2-hydroxybutanoate. Pyruvate + 2-Oxobutanoate <=> (S)-2-Aceto-2-hydroxybutanoate + CO2 (R08648, EC 2.2.1.6). Catalysed by acetolactate synthase I/II/III large subunit: D11S_0362.
- (S)-3-Methyl-2-oxopentanoic acid <=> L-Isoleucine. L-Isoleucine + 2-Oxoglutarate <=> (S)-3-Methyl-2-oxopentanoic acid + L-Glutamate (R02199, EC 2.6.1.42). Catalysed by branched-chain amino acid aminotransferase: D11S_1112.
- L-Threonine => 2-Oxobutanoate. L-Threonine <=> 2-Oxobutanoate + Ammonia (R00996, EC 4.3.1.19). Catalysed by threonine dehydratase: D11S_0364.
- O-Phospho-L-homoserine => L-Threonine. O-Phospho-L-homoserine + H2O <=> L-Threonine + Orthophosphate (R01466, EC 4.2.3.1). Catalysed by threonine synthase: D11S_1500.
- Phenylpyruvate => L-Phenylalanine. L-Phenylalanine + 2-Oxoglutarate <=> Phenylpyruvate + L-Glutamate (R00694, EC 2.6.1.1, 2.6.1.9). Catalysed by aspartate aminotransferase: D11S_1340; histidinol-phosphate aminotransferase: D11S_1792, D11S_1804.
- D-Ribose 5-phosphate => 5-Phospho-alpha-D-ribose 1-diphosphate. ATP + D-Ribose 5-phosphate <=> AMP + 5-Phospho-alpha-D-ribose 1-diphosphate (R01049, EC 2.7.6.1). Catalysed by ribose-phosphate pyrophosphokinase: D11S_1784.
- 3-(Imidazol-4-yl)-2-oxopropyl phosphate => L-Histidinol phosphate. L-Histidinol phosphate + 2-Oxoglutarate <=> 3-(Imidazol-4-yl)-2-oxopropyl phosphate + L-Glutamate (R03243, EC 2.6.1.9). Catalysed by histidinol-phosphate aminotransferase: D11S_1792, D11S_1804.
- L-Aspartate <=> Oxaloacetate. L-Aspartate + 2-Oxoglutarate <=> Oxaloacetate + L-Glutamate (R00355, EC 2.6.1.1). Catalysed by aspartate aminotransferase: D11S_1340.
- L-Aspartate => L-Asparagine. ATP + L-Aspartate + Ammonia <=> AMP + Diphosphate + L-Asparagine (R00483, EC 6.3.1.1). Catalysed by aspartate--ammonia ligase: D11S_0087.
- L-Glutamate => L-Glutamine. ATP + L-Glutamate + Ammonia <=> ADP + Orthophosphate + L-Glutamine (R00253, EC 6.3.1.2). Catalysed by glutamine synthetase: glnA (D11S_1485).
- Glycine <=> L-Serine. 5,10-Methylenetetrahydrofolate + Glycine + H2O <=> Tetrahydrofolate + L-Serine (R00945, EC 2.1.2.1). Catalysed by glycine hydroxymethyltransferase: glyA (D11S_1821).
- L-Serine => Pyruvate. L-Serine <=> Pyruvate + Ammonia (R00220, EC 4.3.1.17, 4.3.1.19). Catalysed by L-serine dehydratase: D11S_2025; threonine dehydratase: D11S_0364.
- 2-Oxoglutarate <=> L-Glutamate. L-Alanine + 2-Oxoglutarate <=> Pyruvate + L-Glutamate (R00258, EC 2.6.1.2). Catalysed by alanine-synthesizing transaminase: D11S_2017.
- (S)-1-Pyrroline-5-carboxylate => L-Proline. L-Proline + NAD+ <=> (S)-1-Pyrroline-5-carboxylate + NADH + H+ (R01248, EC 1.5.1.2). Catalysed by pyrroline-5-carboxylate reductase: D11S_1932, D11S_1933.
- O-Phospho-L-serine => L-Cysteine. O-Phospho-L-serine + Hydrogen sulfide <=> L-Cysteine + Orthophosphate (R07274, EC 2.5.1.47). Catalysed by cysteine synthase: D11S_1533.
- L-Leucine <=> 4-Methyl-2-oxopentanoate. L-Leucine + 2-Oxoglutarate <=> 4-Methyl-2-oxopentanoate + L-Glutamate (R01090, EC 2.6.1.42). Catalysed by branched-chain amino acid aminotransferase: D11S_1112.

Modules complete in this genome
- Serine biosynthesis, glycerate-3P => serine (M00020)
- Cysteine biosynthesis, serine => cysteine (M00021)
- Shikimate pathway, phosphoenolpyruvate + erythrose-4P => chorismate (M00022)
- Glycolysis, core module involving three-carbon compounds (M00002)
- PRPP biosynthesis, ribose-5P => PRPP (M00005)
- Pentose phosphate pathway, non-oxidative phase, fructose-6P => ribose-5P (M00007)
- Methionine biosynthesis, aspartate => homoserine => methionine (M00017)
- Threonine biosynthesis, aspartate => homoserine => threonine (M00018)
- Arginine biosynthesis, ornithine => arginine (M00844)
